# Alanine, aspartate and glutamate metabolism - Bacillus sp. SB49
KEGG pathway basb00250
Organism: Bacillus sp. SB49 (Prokaryotes > Bacteria > Bacilli > Bacillus)
Genes are placed on KEGG's reference pathway by orthology. The organism may not use every step.
Class: Metabolism > Amino acid metabolism

GABA (gamma-Aminobutyrate) shunt (module M00027, partly present):
Step 1: L-Glutamate => 4-Aminobutanoate. Reaction R00261. No gene is listed for this step.
Step 2: 4-Aminobutanoate <=> Succinate semialdehyde. 4-Aminobutanoate + 2-Oxoglutarate <=> Succinate semialdehyde + L-Glutamate (R01648, EC 2.6.1.19). Catalysed by 4-aminobutyrate aminotransferase: M662_16450; 4-aminobutyrate aminotransferase / (S)-3-amino-2-methylpropionate transaminase / 5-aminovalerate transaminase: gabT (M662_03595).
Step 3: Succinate semialdehyde => Succinate. Succinate semialdehyde + NAD+ + H2O <=> Succinate + NADH + H+ (R00713, EC 1.2.1.16). Catalysed by succinate-semialdehyde dehydrogenase / glutarate-semialdehyde dehydrogenase: M662_03605, M662_16445. Alternatively: Succinate semialdehyde + NADP+ + H2O <=> Succinate + NADPH + H+ (R00714, EC 1.2.1.16, 1.2.1.79). Catalysed by succinate-semialdehyde dehydrogenase / glutarate-semialdehyde dehydrogenase: M662_03605, M662_16445.

Further reactions:
  L-Glutamate <=> Ammonia + 2-Oxoglutarate. L-Glutamate + NAD+ + H2O <=> 2-Oxoglutarate + Ammonia + NADH + H+ (R00243, EC 1.4.1.2). Catalysed by glutamate dehydrogenase: M662_10455.
  L-Glutamate <=> Ammonia + 2-Oxoglutarate. L-Glutamate + NADP+ + H2O <=> 2-Oxoglutarate + Ammonia + NADPH + H+ (R00248, EC 1.4.1.13, 1.4.1.4). Catalysed by glutamate dehydrogenase (NADP+): M662_04030; glutamate synthase (NADPH) small chain: M662_18565.
  L-Glutamine + 2-Oxoglutarate => L-Glutamate. 2 L-Glutamate + NADP+ <=> L-Glutamine + 2-Oxoglutarate + NADPH + H+ (R00114, EC 1.4.1.13). Catalysed by glutamate synthase (NADPH) small chain: M662_18565.
  L-Glutamate => L-Glutamine. ATP + L-Glutamate + Ammonia <=> ADP + Orthophosphate + L-Glutamine (R00253, EC 6.3.1.2). Catalysed by glutamine synthetase: glnA (M662_07975), glnA (M662_09640).
  L-Glutamine => Ammonia + L-Glutamate. L-Glutamine + H2O <=> L-Glutamate + Ammonia (R00256, EC 3.5.1.2, 6.3.5.5). Catalysed by glutaminase: glsA (M662_01485), glsA (M662_08475); carbamoyl-phosphate synthase large subunit: carB (M662_08800), M662_18255; carbamoyl-phosphate synthase small subunit: M662_08795, M662_18260; phosphoribosylformylglycinamidine synthase subunit PurQ / glutaminase: purQ (M662_03130).
  L-Glutamine => Carbamoyl phosphate. 2 ATP + L-Glutamine + HCO3- + H2O <=> 2 ADP + Orthophosphate + L-Glutamate + Carbamoyl phosphate (R00575, EC 6.3.5.5). Catalysed by carbamoyl-phosphate synthase large subunit: carB, M662_18255; carbamoyl-phosphate synthase small subunit: M662_08795, M662_18260.
  2-Oxoglutaramate => 2-Oxoglutarate. 2-Oxoglutaramate + H2O <=> 2-Oxoglutarate + Ammonia (R00269, EC 3.5.1.3). Catalysed by omega-amidase: M662_01905.
  L-Glutamine => D-Glucosamine 6-phosphate. L-Glutamine + D-Fructose 6-phosphate <=> L-Glutamate + D-Glucosamine 6-phosphate (R00768, EC 2.6.1.16). Catalysed by glutamine---fructose-6-phosphate transaminase (isomerizing): glmS (M662_01260).
  L-Glutamine => 5-Phosphoribosylamine. 5-Phosphoribosylamine + Diphosphate + L-Glutamate <=> L-Glutamine + 5-Phospho-alpha-D-ribose 1-diphosphate + H2O (R01072, EC 2.4.2.14). Catalysed by amidophosphoribosyltransferase: M662_03140.
  (S)-1-Pyrroline-5-carboxylate <=> L-Glutamate. (S)-1-Pyrroline-5-carboxylate + NAD+ + 2 H2O <=> L-Glutamate + NADH + H+ (R00707, EC 1.2.1.88). Catalysed by 1-pyrroline-5-carboxylate dehydrogenase: pruA (M662_03215), pruA (M662_18675).
  (S)-1-Pyrroline-5-carboxylate <=> L-Glutamate. (S)-1-Pyrroline-5-carboxylate + NADP+ + 2 H2O <=> L-Glutamate + NADPH + H+ (R00708, EC 1.2.1.88). Catalysed by 1-pyrroline-5-carboxylate dehydrogenase: pruA.
  Pyruvate => L-Alanine. L-Alanine + NAD+ + H2O <=> Pyruvate + Ammonia + NADH + H+ (R00396, EC 1.4.1.1). Catalysed by alanine dehydrogenase: ald (M662_13280), ald (M662_14955).
  2-Oxosuccinamate => Oxaloacetate. 2-Oxosuccinamate + H2O <=> Oxaloacetate + Ammonia (R00348, EC 3.5.1.3). Catalysed by omega-amidase: M662_01905.
  L-Aspartate <=> Oxaloacetate. L-Aspartate + 2-Oxoglutarate <=> Oxaloacetate + L-Glutamate (R00355, EC 2.6.1.1). Catalysed by aspartate aminotransferase: M662_10175.
  L-Aspartate => Oxaloacetate. L-Aspartate + H2O + Oxygen <=> Oxaloacetate + Ammonia + Hydrogen peroxide (R00357, EC 1.4.3.16, 1.4.3.2). Catalysed by L-aspartate oxidase: nadB (M662_01540); L-amino-acid oxidase: M662_06985.
  L-Asparagine => L-Aspartate. L-Asparagine + H2O <=> L-Aspartate + Ammonia (R00485, EC 3.5.1.1). Catalysed by L-asparaginase: M662_02515, M662_02530, M662_10445.
  L-Aspartate => Fumarate. L-Aspartate <=> Fumarate + Ammonia (R00490, EC 4.3.1.1). Catalysed by aspartate ammonia-lyase: aspA (M662_02520), aspA (M662_05995).
  L-Aspartate <=> D-Aspartate (R00491, EC 5.1.1.13). Catalysed by aspartate racemase: M662_18540.
  L-Aspartate <=> L-Asparagine. ATP + L-Aspartate + L-Glutamine + H2O <=> AMP + Diphosphate + L-Asparagine + L-Glutamate (R00578, EC 6.3.5.4). Catalysed by asparagine synthase (glutamine-hydrolysing): asnB (M662_05720), asnB (M662_11120).
  L-Aspartate => N6-(1,2-Dicarboxyethyl)-AMP. GTP + IMP + L-Aspartate <=> GDP + Orthophosphate + N6-(1,2-Dicarboxyethyl)-AMP (R01135, EC 6.3.4.4). Catalysed by adenylosuccinate synthase: M662_19355.
  N6-(1,2-Dicarboxyethyl)-AMP => Fumarate. N6-(1,2-Dicarboxyethyl)-AMP <=> Fumarate + AMP (R01083, EC 4.3.2.2). Catalysed by adenylosuccinate lyase: purB (M662_03115).
  L-Aspartate => N-Carbamoyl-L-aspartate. Carbamoyl phosphate + L-Aspartate <=> Orthophosphate + N-Carbamoyl-L-aspartate (R01397, EC 2.1.3.2). Catalysed by aspartate carbamoyltransferase catalytic subunit: M662_08785.
  L-Aspartate => N-(L-Arginino)succinate. ATP + L-Citrulline + L-Aspartate <=> AMP + Diphosphate + N-(L-Arginino)succinate (R01954, EC 6.3.4.5). Catalysed by argininosuccinate synthase: M662_04665.
  N-(L-Arginino)succinate => Fumarate. N-(L-Arginino)succinate <=> Fumarate + L-Arginine (R01086, EC 4.3.2.1). Catalysed by argininosuccinate lyase: argH (M662_04670).
